Peptide metabolism in Enterococcus faecalis HEF39
Subsystem of AGORA2 Enterococcus faecalis HEF39, a genome-scale metabolic model of Enterococcus faecalis HEF39, version 2.01. It holds 18 reactions and 2 genes.

1. Hydrolysis of L-alanyl-L-aspartate, EC 3.4.11.23
   L-alanyl-L-aspartate + Water <-> L-alanine + L-aspartate  (cytosol)
   Genes: SC5_RS13390 or SC5_RS08230
   MetaNetX MNXR63966

2. Hydrolysis of L-alanyl-L-glutamine, EC 3.4.11.23
   L-alanyl-L-glutamine + Water <-> L-alanine + L-glutamine  (cytosol)
   Genes: SC5_RS13390 or SC5_RS08230
   MetaNetX MNXR63967

3. Hydrolysis of L-alanyl-L-glutamate, EC 3.4.11.23
   L-alanyl-L-glutamate + Water <-> L-alanine + L-glutamate  (cytosol)
   Genes: SC5_RS13390 or SC5_RS08230
   MetaNetX MNXR46338

4. Hydrolysis of L-alanylglycine, EC 3.4.11.23
   L-alanylglycine + Water <-> L-alanine + Glycine  (cytosol)
   Genes: SC5_RS13390 or SC5_RS08230
   MetaNetX MNXR63968

5. Hydrolysis of L-alanyl-L-histidine, EC 3.4.11.23
   L-alanyl-L-histidine + Water <-> L-alanine + L-histidine  (cytosol)
   Genes: SC5_RS13390 or SC5_RS08230
   MetaNetX MNXR63969

6. Hydrolysis of L-alanyl-L-leucine, EC 3.4.11.23
   L-alanyl-L-leucine + Water <-> L-alanine + L-leucine  (cytosol)
   Genes: SC5_RS13390 or SC5_RS08230
   MetaNetX MNXR14387

7. Hydrolysis of L-alanyl-L-threonine, EC 3.4.11.23
   L-alanyl-L-threonine + Water <-> L-alanine + L-threonine  (cytosol)
   Genes: SC5_RS13390 or SC5_RS08230
   MetaNetX MNXR80879

8. Hydrolysis of L-methionyl-L-alanine, EC 3.4.11.23
   Water + L-methionyl-L-alanine <-> L-alanine + L-methionine  (cytosol)
   Genes: SC5_RS13390 or SC5_RS08230
   MetaNetX MNXR80876

9. Hydrolysis of Glycyl-L-methionine, EC 3.4.11.23
   Glycyl-L-methionine + Water <-> Glycine + L-methionine  (cytosol)
   Genes: SC5_RS13390 or SC5_RS08230
   MetaNetX MNXR63965

10. Hydrolysis of Glycyl-L-asparagine, EC 3.4.11.23
   Glycyl-L-asparagine + Water <-> L-asparagine + Glycine  (cytosol)
   Genes: SC5_RS13390 or SC5_RS08230
   MetaNetX MNXR63971

11. Hydrolysis of Glycyl-L-aspartate, EC 3.4.11.23
   Glycyl-L-aspartate + Water <-> L-aspartate + Glycine  (cytosol)
   Genes: SC5_RS13390 or SC5_RS08230
   MetaNetX MNXR63975

12. Hydrolysis of Glycyl-L-glutamine, EC 3.4.11.23
   Glycyl-L-glutamine + Water <-> L-glutamine + Glycine  (cytosol)
   Genes: SC5_RS13390 or SC5_RS08230
   MetaNetX MNXR63972

13. Hydrolysis of Glycyl-L-glutamate, EC 3.4.11.23
   Glycyl-L-glutamate + Water <-> L-glutamate + Glycine  (cytosol)
   Genes: SC5_RS13390 or SC5_RS08230
   MetaNetX MNXR63973

14. Hydrolysis of Glycylleucine, EC 3.4.11.2
   Glycylleucine + Water <-> Glycine + L-leucine  (cytosol)
   Genes: SC5_RS13390 or SC5_RS08230
   MetaNetX MNXR100349

15. Hydrolysis of Glycylphenylalanine, EC 3.4.11.2
   Glycylphenylalanine + Water <-> Glycine + L-phenylalanine  (cytosol)
   Genes: SC5_RS13390 or SC5_RS08230
   MetaNetX MNXR100357

16. Hydrolysis of Prolylglycine, EC 3.4.13.18
   Glycylproline + Water <-> Glycine + L-proline  (cytosol)
   Genes: SC5_RS13390 or SC5_RS08230
   MetaNetX MNXR100360

17. Hydrolysis of Glycyl-L-tyrosine, EC 3.4.11.23
   Glycyl-L-tyrosine + Water <-> Glycine + L-tyrosine  (cytosol)
   Genes: SC5_RS13390 or SC5_RS08230
   MetaNetX MNXR29607

18. Gly-Cys aminopeptidase
   Gly-Cys + Water -> L-cysteine + Glycine  (cytosol)
   Genes: SC5_RS13390 or SC5_RS08230
   MetaNetX MNXR29604

Genes: SC5_RS13390, SC5_RS08230